CHONDROITIN SULFATE DEGRADATION in an organism or community that the file does not name
Subsystem of reduced_model_S13 (LewisLabUCSD/iCHO3K), a genome-scale metabolic model of an organism or community that the file does not name. It holds 44 reactions and 13 genes.

1. chondroitin sulfate A proteoglycan protease, lysosome (endosome) (CSAPASEly)
   h2o + chondroitin sulfate a (galnac4s-glca) proteoglycan -> protein-linked serine residue (glycosaminoglycan attachment site) + chondroitin sulfate a (galnac4s-glca), free chain  (lysosome)
   Genes: Hyal1

2. Beta-N-Acetylhexosaminidase A, Lysosomal (NACHEXA1ly)
   2 h2o + chondroitin sulfate a (galnac4s-glca), free chain -> H+ + sulfate + n-acetyl-d-galactosamine + chondroitin sulfate a (galnac4s-glca), degradation product 2  (lysosome)
   Genes: Hexa or (Hexa and LOC100756663 and LOC100756951 and LOC100766960)

3. beta-glucuronidase, lysosomal (GLCAASE4ly)
   h2o + chondroitin sulfate a (galnac4s-glca), degradation product 2 -> d-glucuronate + chondroitin sulfate a (galnac4s-glca), degradation product 3  (lysosome)
   Genes: Gusb

4. N-acetylgalactosamine-4-sulfatase, lysosomal (S4TASE2ly)
   h2o + chondroitin sulfate a (galnac4s-glca), degradation product 3 <-> H+ + sulfate + chondroitin sulfate a (galnac4s-glca), degradation product 4  (lysosome)
   Genes: Arsb

5. beta-N-acetylhexosaminidase, lysosomal (NACHEX2ly)
   h2o + chondroitin sulfate a (galnac4s-glca), degradation product 4 -> n-acetyl-d-galactosamine + chondroitin sulfate a (galnac4s-glca), degradation product 5  (lysosome)
   Genes: Hexa or (Hexa and LOC100756663 and LOC100756951 and LOC100766960)

6. degradation of proteoglycan linkage region, lysosomal (LINKDEG2ly)
   4 h2o + chondroitin sulfate a (galnac4s-glca), degradation product 5 -> H+ + 2 d-galactose + d-glucuronate + sulfate + aldehydo-d-xylose  (lysosome)

7. N-acetylgalactosamine-4-sulfatase, lysosomal (S4TASE1ly)
   h2o + chondroitin sulfate a (galnac4s-glca), free chain <-> H+ + sulfate + chondroitin sulfate a (galnac4s-glca), degradation product 1  (lysosome)
   Genes: Arsb

8. beta-N-acetylhexosaminidase, lysosomal (NACHEX1ly)
   h2o + chondroitin sulfate a (galnac4s-glca), degradation product 1 -> n-acetyl-d-galactosamine + chondroitin sulfate a (galnac4s-glca), degradation product 2  (lysosome)
   Genes: Hexa or (Hexa and LOC100756663 and LOC100756951 and LOC100766960)

9. N-acetylgalactosamine-4-sulfatase, lysosomal (S4TASE3ly)
   h2o + chondroitin sulfate b / dermatan sulfate (idoa2s-galnac4s), free chain <-> H+ + sulfate + chondroitin sulfate b / dermatan sulfate (idoa2s-galnac4s), degradation product 1  (lysosome)
   Genes: Arsb

10. beta-N-acetylhexosaminidase, lysosomal (NACHEX3ly)
   h2o + chondroitin sulfate b / dermatan sulfate (idoa2s-galnac4s), degradation product 1 -> n-acetyl-d-galactosamine + chondroitin sulfate b / dermatan sulfate (idoa2s-galnac4s), degradation product 2  (lysosome)
   Genes: Hexa or (Hexa and LOC100756663 and LOC100756951 and LOC100766960)

11. iduronate-2-sulfatase, lysosomal (S2TASE3ly)
   h2o + chondroitin sulfate b / dermatan sulfate (idoa2s-galnac4s), degradation product 2 -> H+ + sulfate + chondroitin sulfate b / dermatan sulfate (idoa2s-galnac4s), degradation product 3  (lysosome)
   Genes: Ids

12. alpha-L-iduronidase, lysosomal (IDOAASE4ly)
   h2o + chondroitin sulfate b / dermatan sulfate (idoa2s-galnac4s), degradation product 3 -> l-iduronate + chondroitin sulfate a (galnac4s-glca), degradation product 3  (lysosome)
   Genes: Idua

13. N-acetylgalactosamine-4-sulfatase, lysosomal (S4TASE4ly)
   h2o + chondroitin sulfate e (galnac4,6dis-glca), free chain <-> H+ + sulfate + chondroitin sulfate e (galnac4,6dis-glca), degradation product 1  (lysosome)
   Genes: Arsb

14. N-acetylgalactosamine-6-sulfatase, lysosomal (S6TASE8ly)
   h2o + chondroitin sulfate e (galnac4,6dis-glca), degradation product 1 <-> H+ + sulfate + chondroitin sulfate e (galnac4,6dis-glca), degradation product 2  (lysosome)
   Genes: Ctsa and Glb1 and Galns and Neu1

15. beta-N-acetylhexosaminidase, lysosomal (NACHEX8ly)
   h2o + chondroitin sulfate e (galnac4,6dis-glca), degradation product 2 -> n-acetyl-d-galactosamine + chondroitin sulfate e (galnac4,6dis-glca), degradation product 3  (lysosome)
   Genes: Hexa or (Hexa and LOC100756663 and LOC100756951 and LOC100766960)

16. beta-glucuronidase, lysosomal (GLCAASE7ly)
   h2o + chondroitin sulfate e (galnac4,6dis-glca), degradation product 3 -> d-glucuronate + chondroitin sulfate e (galnac4,6dis-glca), degradation product 4  (lysosome)
   Genes: Gusb

17. Beta-N-Acetylhexosaminidase A, Lysosomal (NACHEXA8ly)
   3 h2o + chondroitin sulfate e (galnac4,6dis-glca), degradation product 4 -> 2 H+ + 2 sulfate + n-acetyl-d-galactosamine + chondroitin sulfate e (galnac4,6dis-glca), degradation product 7  (lysosome)
   Genes: Hexa or (Hexa and LOC100756663 and LOC100756951 and LOC100766960)

18. degradation of proteoglycan linkage region, lysosomal (LINKDEG4ly)
   5 h2o + chondroitin sulfate e (galnac4,6dis-glca), degradation product 7 -> 2 H+ + 2 d-galactose + d-glucuronate + 2 sulfate + aldehydo-d-xylose  (lysosome)

19. N-acetylgalactosamine-4-sulfatase, lysosomal (S4TASE5ly)
   h2o + chondroitin sulfate e (galnac4,6dis-glca), degradation product 4 <-> H+ + sulfate + chondroitin sulfate e (galnac4,6dis-glca), degradation product 5  (lysosome)
   Genes: Arsb

20. N-acetylgalactosamine-6-sulfatase, lysosomal (S6TASE9ly)
   h2o + chondroitin sulfate e (galnac4,6dis-glca), degradation product 5 <-> H+ + sulfate + chondroitin sulfate e (galnac4,6dis-glca), degradation product 6  (lysosome)
   Genes: Ctsa and Glb1 and Galns and Neu1

21. beta-N-acetylhexosaminidase, lysosomal (NACHEX9ly)
   h2o + chondroitin sulfate e (galnac4,6dis-glca), degradation product 6 -> n-acetyl-d-galactosamine + chondroitin sulfate e (galnac4,6dis-glca), degradation product 7  (lysosome)
   Genes: Hexa or (Hexa and LOC100756663 and LOC100756951 and LOC100766960)

22. N-acetylgalactosamine-6-sulfatase, lysosomal (S6TASE4ly)
   h2o + chondroitin sulfate c (galnac6s-glca), free chain <-> H+ + sulfate + chondroitin sulfate c (galnac6s-glca), degradation product 1  (lysosome)
   Genes: Ctsa and Glb1 and Galns and Neu1

23. beta-N-acetylhexosaminidase, lysosomal (NACHEX4ly)
   h2o + chondroitin sulfate c (galnac6s-glca), degradation product 1 -> n-acetyl-d-galactosamine + chondroitin sulfate c (galnac6s-glca), degradation product 2  (lysosome)
   Genes: Hexa or (Hexa and LOC100756663 and LOC100756951 and LOC100766960)

24. beta-glucuronidase, lysosomal (GLCAASE5ly)
   h2o + chondroitin sulfate c (galnac6s-glca), degradation product 2 -> d-glucuronate + chondroitin sulfate c (galnac6s-glca), degradation product 3  (lysosome)
   Genes: Gusb

25. Beta-N-Acetylhexosaminidase A, Lysosomal (NACHEXA4ly)
   2 h2o + chondroitin sulfate c (galnac6s-glca), degradation product 3 -> H+ + sulfate + n-acetyl-d-galactosamine + chondroitin sulfate c (galnac6s-glca), degradation product 5  (lysosome)
   Genes: Hexa or (Hexa and LOC100756663 and LOC100756951 and LOC100766960)

26. degradation of proteoglycan linkage region, lysosomal (LINKDEG3ly)
   4 h2o + chondroitin sulfate c (galnac6s-glca), degradation product 5 -> H+ + 2 d-galactose + d-glucuronate + sulfate + aldehydo-d-xylose  (lysosome)

27. N-acetylgalactosamine-6-sulfatase, lysosomal (S6TASE5ly)
   h2o + chondroitin sulfate c (galnac6s-glca), degradation product 3 <-> H+ + sulfate + chondroitin sulfate c (galnac6s-glca), degradation product 4  (lysosome)
   Genes: Ctsa and Glb1 and Galns and Neu1

28. beta-N-acetylhexosaminidase, lysosomal (NACHEX5ly)
   h2o + chondroitin sulfate c (galnac6s-glca), degradation product 4 -> n-acetyl-d-galactosamine + chondroitin sulfate c (galnac6s-glca), degradation product 5  (lysosome)
   Genes: Hexa or (Hexa and LOC100756663 and LOC100756951 and LOC100766960)

29. N-acetylgalactosamine-6-sulfatase, lysosomal (S6TASE6ly)
   h2o + chondroitin sulfate d (glcnac6s-glca2s), free chain <-> H+ + sulfate + chondroitin sulfate d (glcnac6s-glca2s), degradation product 1  (lysosome)
   Genes: Ctsa and Glb1 and Galns and Neu1

30. beta-N-acetylhexosaminidase, lysosomal (NACHEX6ly)
   h2o + chondroitin sulfate d (glcnac6s-glca2s), degradation product 1 -> n-acetyl-d-galactosamine + chondroitin sulfate d (glcnac6s-glca2s), degradation product 2  (lysosome)
   Genes: Hexa or (Hexa and LOC100756663 and LOC100756951 and LOC100766960)

31. glucuronate-2-sulfatase, lysosomal (S2TASE4ly)
   h2o + chondroitin sulfate d (glcnac6s-glca2s), degradation product 2 -> H+ + sulfate + chondroitin sulfate d (glcnac6s-glca2s), degradation product 3  (lysosome)

32. beta-glucuronidase, lysosomal (GLCAASE6ly)
   h2o + chondroitin sulfate d (glcnac6s-glca2s), degradation product 3 -> d-glucuronate + chondroitin sulfate d (glcnac6s-glca2s), degradation product 4  (lysosome)
   Genes: Gusb

33. Beta-N-Acetylhexosaminidase A, Lysosomal (NACHEXA6ly)
   2 h2o + chondroitin sulfate d (glcnac6s-glca2s), degradation product 4 -> H+ + sulfate + n-acetyl-d-galactosamine + chondroitin sulfate d (glcnac6s-glca2s), degradation product 6  (lysosome)
   Genes: Hexa or (Hexa and LOC100756663 and LOC100756951 and LOC100766960)

34. glucuronate-2-sulfatase, lysosomal (S2TASE5ly)
   h2o + chondroitin sulfate d (glcnac6s-glca2s), degradation product 6 -> H+ + sulfate + chondroitin sulfate c (galnac6s-glca), degradation product 5  (lysosome)

35. N-acetylgalactosamine-6-sulfatase, lysosomal (S6TASE7ly)
   h2o + chondroitin sulfate d (glcnac6s-glca2s), degradation product 4 <-> H+ + sulfate + chondroitin sulfate d (glcnac6s-glca2s), degradation product 5  (lysosome)
   Genes: Ctsa and Glb1 and Galns and Neu1

36. beta-N-acetylhexosaminidase, lysosomal (NACHEX7ly)
   h2o + chondroitin sulfate d (glcnac6s-glca2s), degradation product 5 -> n-acetyl-d-galactosamine + chondroitin sulfate d (glcnac6s-glca2s), degradation product 6  (lysosome)
   Genes: Hexa or (Hexa and LOC100756663 and LOC100756951 and LOC100766960)

37. chondroitin sulfate B proteoglycan protease, lysosome (endosome) (CSBPASEly)
   h2o + chondroitin sulfate b / dermatan sulfate (idoa2s-galnac4s) proteoglycan -> protein-linked serine residue (glycosaminoglycan attachment site) + chondroitin sulfate b / dermatan sulfate (idoa2s-galnac4s), free chain  (lysosome)
   Genes: Hyal1

38. Beta-N-Acetylhexosaminidase A, Lysosomal (NACHEXA2ly)
   2 h2o + chondroitin sulfate b / dermatan sulfate (idoa2s-galnac4s), free chain -> H+ + sulfate + n-acetyl-d-galactosamine + chondroitin sulfate b / dermatan sulfate (idoa2s-galnac4s), degradation product 2  (lysosome)
   Genes: Hexa or (Hexa and LOC100756663 and LOC100756951 and LOC100766960)

39. chondroitin sulfate C proteoglycan protease, lysosome (endosome) (CSCPASEly)
   h2o + chondroitin sulfate c (galnac6s-glca) proteoglycan -> protein-linked serine residue (glycosaminoglycan attachment site) + chondroitin sulfate c (galnac6s-glca), free chain  (lysosome)
   Genes: Hyal1

40. Beta-N-Acetylhexosaminidase A, Lysosomal (NACHEXA3ly)
   2 h2o + chondroitin sulfate c (galnac6s-glca), free chain -> H+ + sulfate + n-acetyl-d-galactosamine + chondroitin sulfate c (galnac6s-glca), degradation product 2  (lysosome)
   Genes: Hexa or (Hexa and LOC100756663 and LOC100756951 and LOC100766960)

41. chondroitin sulfate D proteoglycan protease, lysosome (endosome) (CSDPASEly)
   h2o + chondroitin sulfate d (glcnac6s-glca2s) proteoglycan -> protein-linked serine residue (glycosaminoglycan attachment site) + chondroitin sulfate d (glcnac6s-glca2s), free chain  (lysosome)
   Genes: Hyal1

42. Beta-N-Acetylhexosaminidase A, Lysosomal (NACHEXA5ly)
   2 h2o + chondroitin sulfate d (glcnac6s-glca2s), free chain -> H+ + sulfate + n-acetyl-d-galactosamine + chondroitin sulfate d (glcnac6s-glca2s), degradation product 2  (lysosome)
   Genes: Hexa or (Hexa and LOC100756663 and LOC100756951 and LOC100766960)

43. chondroitin sulfate E proteoglycan protease, lysosome (endosome) (CSEPASEly)
   h2o + chondroitin sulfate e (galnac4,6dis-glca) proteoglycan -> protein-linked serine residue (glycosaminoglycan attachment site) + chondroitin sulfate e (galnac4,6dis-glca), free chain  (lysosome)
   Genes: Hyal1

44. Beta-N-Acetylhexosaminidase A, Lysosomal (NACHEXA7ly)
   3 h2o + chondroitin sulfate e (galnac4,6dis-glca), free chain -> 2 H+ + 2 sulfate + n-acetyl-d-galactosamine + chondroitin sulfate e (galnac4,6dis-glca), degradation product 3  (lysosome)
   Genes: Hexa or (Hexa and LOC100756663 and LOC100756951 and LOC100766960)

Genes: Hyal1, Gusb, Idua, Hexa, LOC100756663, LOC100756951, LOC100766960, Ids, Arsb, Ctsa, Glb1, Galns, Neu1